Path2Models BMID000000140392: Polyketide sugar unit biosynthesis
Organism: Desulfomicrobium baculatum (strain DSM 4028 / VKM B-1378)
4 reactions and 15 genes.
The model assigns no subsystems; reactions are grouped by the KEGG pathway of their KEGG reaction, so a group may be only a fragment of its pathway. Arrows are two-way because the pipeline did not curate directions.

1. dTDP-6-deoxy-L-talose:NADP+ 4-oxidoreductase (MNXR19172_i), EC 1.1.1.133, 1.1.1.134
   H(+) + dTDP-4-dehydro-6-deoxy-L-mannose(2-) + NADPH <=> NADP(+) + dTDP-6-deoxy-beta-L-mannose  (intracellular)
   Genes: Dbac_2883 or MetaCyc_GI50_2945_MONOMER

2. dTDP-4-dehydro-6-deoxy-D-glucose 3,5-epimerase (MNXR20325_i), EC 5.1.3.13
   dTDP-4-dehydro-6-deoxy-L-mannose(2-) <=> dTDP-4-dehydro-6-deoxy-alpha-D-glucose  (intracellular)
   Genes: Dbac_1870 or Dbac_2557 or Dbac_3389 or MetaCyc_GI50_1912_MONOMER or MetaCyc_GI50_2606_MONOMER or MetaCyc_GI50_3458_MONOMER

3. dTDPglucose 4,6-hydro-lyase (MNXR5009_i), EC 4.2.1.46
   H2O + dTDP-4-dehydro-6-deoxy-alpha-D-glucose <=> dTDP-alpha-D-glucose  (intracellular)
   Genes: Dbac_0129 or Dbac_2884 or MetaCyc_GI50_2946_MONOMER

4. dTTP:alpha-D-glucose-1-phosphate thymidylyltransferase (MNXR31449_i), EC 2.7.7.24, 2.7.7.33
   H(+) + diphosphate(3-) + dTDP-alpha-D-glucose <=> H(+) + dTTP(3-) + alpha-D-glucose 1-phosphate(2-)  (intracellular)
   Genes: Dbac_2558 or Dbac_3118 or MetaCyc_GI50_2607_MONOMER or MetaCyc_GI50_3183_MONOMER

Genes: Dbac_2883, MetaCyc_GI50_2945_MONOMER, Dbac_1870, Dbac_2557, Dbac_3389, MetaCyc_GI50_1912_MONOMER, MetaCyc_GI50_2606_MONOMER, MetaCyc_GI50_3458_MONOMER, Dbac_0129, Dbac_2884, MetaCyc_GI50_2946_MONOMER, Dbac_2558, Dbac_3118, MetaCyc_GI50_2607_MONOMER, MetaCyc_GI50_3183_MONOMER